metacyc_16_0_correct_with_REVERSE (sthiele/pyasp): superpathway of carotenoid biosynthesis in plants
Organism: an organism or community that the file does not name
21 reactions.
The model file names no subsystems; reactions are grouped by the subsystem or pathway that their identifiers have in BiGG, VMH, KEGG or MetaCyc, so a group may be only a fragment of its pathway.

- prephytoene diphosphate: C40H65O7P2 => 15-cis-phytoene: C40H64 + diphosphate: HO7P2 in the CCO-CYTOSOL. prephytoene diphosphate:geranylgeranyl-diphosphate, no gene assigned.
- 15-cis-phytoene: C40H64 + a plastoquinone: C53H80O2 => 15,9+-di-cis-phytofluene: C40H62 + a plastoquinol: C53H82O2 in the CCO-CYTOSOL. 15-cis-phytoene desaturase, no gene assigned.
- 15,9+-di-cis-phytofluene: C40H62 + a plastoquinone: C53H80O2 => 9,15,9+-tri-cis-zeta-carotene: C40H60 + a plastoquinol: C53H82O2 in the CCO-CYTOSOL. 15-cis-phytoene desaturase, no gene assigned.
- 9,15,9+-tri-cis-zeta-carotene: C40H60 => 9,9+-di-cis-zeta-carotene: C40H60 in the CCO-CYTOSOL. 15-cis-zeta-carotene isomerase, no gene assigned.
- 9,9+-di-cis-zeta-carotene: C40H60 + an electron-transfer-related quinone: => 7,9,9+-cis-neurosporene: C40H58 + an electron-transfer-related quinol: in the CCO-CYTOSOL. 9,9'-dicis-zeta-carotene desaturase, no gene assigned.
- 7,9,9+-cis-neurosporene: C40H58 + an electron-transfer-related quinone: => prolycopene: C40H56 + an electron-transfer-related quinol: in the CCO-CYTOSOL. 9,9'-dicis-zeta-carotene desaturase, no gene assigned.
- prolycopene: C40H56 => all-trans-lycopene: C40H56 in the CCO-CYTOSOL. rxn07343, no gene assigned.
- all-trans-lycopene: C40H56 => delta-carotene: C40H56 in the CCO-CYTOSOL. rxn04772, no gene assigned.
- delta-carotene: C40H56 => alpha-carotene: C40H56 in the CCO-CYTOSOL. rxn04771, no gene assigned.
- H+: H + alpha-carotene: C40H56 + NADPH: C21H26N7O17P3 + oxygen: O2 => zeinoxanthin: C40H56O + NADP+: C21H25N7O17P3 + H2O: H2O in the CCO-CYTOSOL. RXN-5961, no gene assigned.
- H+: H + zeinoxanthin: C40H56O + NADPH: C21H26N7O17P3 + oxygen: O2 => lutein: C40H56O2 + NADP+: C21H25N7O17P3 + H2O: H2O in the CCO-CYTOSOL. RXN-5962, no gene assigned.
- all-trans-lycopene: C40H56 => gamma-carotene: C40H56 in the CCO-CYTOSOL. rxn03646, no gene assigned.
- gamma-carotene: C40H56 => beta-carotene: C40H56 in the CCO-CYTOSOL. rxn11574, no gene assigned.
- beta-carotene: C40H56 + oxygen: O2 + NADH: C21H27N7O14P2 + H+: H => beta-cryptoxanthin: C40H56O + H2O: H2O + NAD+: C21H26N7O14P2 in the CCO-CYTOSOL. rxn07389, no gene assigned.
- beta-cryptoxanthin: C40H56O + oxygen: O2 + NADH: C21H27N7O14P2 + H+: H => zeaxanthin: C40H56O2 + H2O: H2O + NAD+: C21H26N7O14P2 in the CCO-CYTOSOL. rxn07390, no gene assigned.
- zeaxanthin: C40H56O2 + NAD(P)H: + H+: H + oxygen: O2 => antheraxanthin: C40H56O3 + NAD(P)+: + H2O: H2O in the CCO-CYTOSOL. zeaxanthin,NADH:oxygen oxidoreductase, no gene assigned.
- H+: H + antheraxanthin: C40H56O3 + L-ascorbate: C6H7O6 => zeaxanthin: C40H56O2 + L-dehydro-ascorbate: C6H6O6 + H2O: H2O in the CCO-CYTOSOL. antheraxanthin:ascorbate oxidoreductase, no gene assigned.
- antheraxanthin: C40H56O3 + NAD(P)H: + H+: H + oxygen: O2 => violaxanthin: C40H56O4 + NAD(P)+: + H2O: H2O in the CCO-CYTOSOL. zeaxanthin,NADH:oxygen oxidoreductase, no gene assigned.
- H+: H + violaxanthin: C40H56O4 + L-ascorbate: C6H7O6 => antheraxanthin: C40H56O3 + L-dehydro-ascorbate: C6H6O6 + H2O: H2O in the CCO-CYTOSOL. violaxanthin:ascorbate oxidoreductase, no gene assigned.
- violaxanthin: C40H56O4 => trans-neoxanthin: C40H56O4 in the CCO-CYTOSOL. NSY, no gene assigned.
- trans-neoxanthin: C40H56O4 => 9+-cis-neoxanthin: C40H56O4 in the CCO-CYTOSOL. RXN-8074, no gene assigned.